Organism: Dysgonomonas gadei ATCC BAA-286
Category: Metabolite Pathway / Metabolic
Propagated by homology from SMP0000953

## Summary
The metabolism of porphyrin begins with with glutamic acid being processed by an ATP-driven glutamyl-tRNA synthetase by interacting with hydrogen ion and tRNA(Glu), resulting in amo, pyrophosphate and L-glutamyl-tRNA(Glu) Glutamic acid. Glutamic acid can be obtained as a result of L-glutamate metabolism pathway, glutamate / aspartate : H+ symporter GltP, glutamate:sodium symporter or a glutamate / aspartate ABC transporter . L-glutamyl-tRNA(Glu) Glutamic acid interacts with a NADPH glutamyl-tRNA reductase resulting in a NADP, a tRNA(Glu) and a (S)-4-amino-5-oxopentanoate. This compound interacts with a glutamate-1-semialdehyde aminotransferase resulting a 5-aminolevulinic acid. This compound interacts with a porphobilinogen synthase resulting in a hydrogen ion, water and porphobilinogen. The latter compound interacts with water resulting in hydroxymethylbilane synthase resulting in ammonium, and hydroxymethylbilane. Hydroxymethylbilane can either be dehydrated to produce uroporphyrinogen I or interact with a uroporphyrinogen III synthase resulting in a water molecule and a uroporphyrinogen III. Uroporphyrinogen I interacts with hydrogen ion through a uroporphyrinogen decarboxylase resulting in a carbon dioxide and a coproporphyrinogen I Uroporphyrinogen III can be metabolized into precorrin by interacting with a S-adenosylmethionine through a siroheme synthase resulting in hydrogen ion, an s-adenosylhomocysteine and a precorrin-1. On the other hand, Uroporphyrinogen III interacts with hydrogen ion through a uroporphyrinogen decarboxylase resulting in a carbon dioxide and a Coproporphyrinogen III. Precorrin-1 reacts with a S-adenosylmethionine through a siroheme synthase resulting in a S-adenosylhomocysteine and a Precorrin-2. The latter compound is processed by a NAD dependent uroporphyrin III C-methyltransferase [multifunctional] resulting in a NADH and a sirohydrochlorin. This compound then interacts with Fe 2+ uroporphyrin III C-methyltransferase [multifunctional] resulting in a hydrogen ion and a siroheme. The siroheme is then processed in sulfur metabolism pathway. Uroporphyrinogen III can be processed in anaerobic or aerobic condition. Anaerobic: Uroporphyrinogen III interacts with an oxygen molecule, a hydrogen ion through a coproporphyrinogen III oxidase resulting in water, carbon dioxide and protoporphyrinogen IX. The latter compound then interacts with an 3 oxygen molecule through a protoporphyrinogen oxidase resulting in 3 hydrogen peroxide and a Protoporphyrin IX Aerobic: Uroporphyrinogen III reacts with S-adenosylmethionine through a coproporphyrinogen III dehydrogenase resulting in carbon dioxide, 5-deoxyadenosine, L-methionine and protoporphyrinogen IX. The latter compound interacts with a meanquinone through a protoporphyrinogen oxidase resulting in protoporphyrin IX. The protoporphyrin IX interacts with Fe 2+ through a ferrochelatase resulting in a hydrogen ion and a ferroheme b. The ferroheme b can either be incorporated into the oxidative phosphorylation as a cofactor of the enzymes involved in that pathway or it can interact with hydrogen peroxide through a catalase HPII resulting in a heme D. Heme D can then be incorporated into the oxidative phosphyrlation pathway as a cofactor of the enzymes involved in that pathway. Ferroheme b can also interact with water and a farnesyl pyrophosphate through a heme O synthase resulting in a release of pyrophosphate and heme O. Heme O is then incorporated into the Oxidative phosphorylation pathway.

Pathway: Porphyrin Metabolism (SMP0438625)